One subsystem of SRR9274983.asm1 (Gibbons-Lab/2021_microbiome_course_data), a genome-scale metabolic model of an organism or community that the file does not name: 73 reactions and 1 gene.
The model file names no subsystems; reactions are grouped by the subsystem or pathway that their identifiers have in BiGG, VMH, KEGG or MetaCyc, so a group may be only a fragment of its pathway.

1. 3R  3 Hydroxyacyl CoANADP oxidoreductase
   3 oxo 4Z decenoyl CoA + H+ + NADPH <-> 3 Hydroxy 4Z decenoyl CoA + NADP+  (cytosol)

2. 3 hydroxyacyl Coa dehydratase   R  3 hydroxy  4Z  decenyl CoA
   3 Hydroxy 4Z decenoyl CoA <-> 2 trans 4 cis decadienoyl CoA + H2O  (cytosol)

3. R hydroxy phenyl acyl CoA thioesterase  C101
   3 Hydroxy 4Z decenoyl CoA + H2O -> 3 Hydroxy 4Z decenic acid + CoA + H+  (cytosol)
   Genes: k141_173_40

4. R 3 Hydroxyacid Acyl CoA Synthetase  C101
   3 Hydroxy 4Z decenic acid + ATP + CoA -> 3 Hydroxy 4Z decenoyl CoA + AMP + Diphosphate  (cytosol)

5. R  Hydroxyacyl CoANADP oxidoreductase
   3 oxo 5Z tetradecenyl CoA + H+ + NADPH <-> 3 hydroxy 5Z tetradecenyl CoA + NADP+  (cytosol)

6. 3 hydroxyacyl Coa dehydratase   3R  3 hydroxy  5Z  tetradecenyl CoA
   3 hydroxy 5Z tetradecenyl CoA <-> H2O + Trans cis tetradeca 2 5 dienoyl CoA  (cytosol)

7. R hydroxy acyl CoA thioesterase  C141
   3 hydroxy 5Z tetradecenyl CoA + H2O -> 3 hydroxy 5Z tetradecenic acid + CoA + H+  (cytosol)
   Genes: k141_173_40

8. R 3 Hydroxyacid Acyl CoA Synthetase  C141
   3 hydroxy 5Z tetradecenic acid + ATP + CoA -> 3 hydroxy 5Z tetradecenyl CoA + AMP + Diphosphate  (cytosol)

9. 3R  3 Hydroxyacyl CoANADP oxidoreductase
   3 oxoheptanoyl CoA + H+ + NADPH <-> 3 Hydroxyheptanoyl CoA + NADP+  (cytosol)

10. 3 hydroxyacyl Coa dehydratase   3R  3 hydroxyheptanoyl CoA
   3 Hydroxyheptanoyl CoA <-> H2O + Hep 2 enoyl CoA  (cytosol)

11. R hydroxy acyl CoA thioesterase  C70
   3 Hydroxyheptanoyl CoA + H2O -> 3 hydroxyheptanoic acid + CoA + H+  (cytosol)
   Genes: k141_173_40

12. R 3 Hydroxyacid Acyl CoA Synthetase  C70
   3 hydroxyheptanoic acid + ATP + CoA -> 3 Hydroxyheptanoyl CoA + AMP + Diphosphate  (cytosol)

13. 3R  3 Hydroxyacyl CoANADP oxidoreductase
   3 Oxononanoyl CoA + H+ + NADPH <-> 3 Hydroxynonanoyl CoA + NADP+  (cytosol)

14. 3 hydroxyacyl Coa dehydratase   3R  3 hydroxynonanoyl CoA
   3 Hydroxynonanoyl CoA <-> H2O + Nona 2 enoyl CoA  (cytosol)

15. R hydroxy acyl CoA thioesterase  C90
   3 Hydroxynonanoyl CoA + H2O -> 3 hydroxynonanoic acid + CoA + H+  (cytosol)
   Genes: k141_173_40

16. R 3 Hydroxyacid Acyl CoA Synthetase  C90
   3 hydroxynonanoic acid + ATP + CoA -> 3 Hydroxynonanoyl CoA + AMP + Diphosphate  (cytosol)

17. R  Hydroxyacyl CoANADP oxidoreductase
   3 Oxophenyldecanoyl CoA + H+ + NADPH <-> 3 Hydroxyphenyldecanoyl CoA + NADP+  (cytosol)

18. 3 hydroxyacyl Coa dehydratase   3R  3 hydroxyphenyldecanoyl CoA
   3 Hydroxyphenyldecanoyl CoA <-> H2O + Phenyl deca 2 enoyl CoA  (cytosol)

19. R hydroxy phenyl acyl CoA thioesterase  Phenyl C100
   3 Hydroxyphenyldecanoyl CoA + H2O -> 3 Hydroxy 10 phenyldecanoic acid + CoA + H+  (cytosol)
   Genes: k141_173_40

20. R 3 Hydroxyacid Acyl CoA Synthetase  Phenyl C100
   3 Hydroxy 10 phenyldecanoic acid + ATP + CoA -> 3 Hydroxyphenyldecanoyl CoA + AMP + Diphosphate  (cytosol)

21. R  Hydroxyacyl CoANADP oxidoreductase
   3 Oxophenylbutanoyl CoA + H+ + NADPH <-> 3 Hydroxyphenylbutanoyl CoA + NADP+  (cytosol)

22. 3 hydroxyacyl Coa dehydratase   3R  3 hydroxyphenylbutanoyl CoA
   3 Hydroxyphenylbutanoyl CoA <-> H2O + 4 Phenyl but 2 enoyl CoA  (cytosol)

23. R hydroxy phenyl acyl CoA thioesterase  Phenyl C40
   3 Hydroxyphenylbutanoyl CoA + H2O -> 3 Hydroxyphenylbutanoic acid + CoA + H+  (cytosol)
   Genes: k141_173_40

24. R 3 Hydroxyacid Acyl CoA Synthetase  Phenyl C40
   3 Hydroxyphenylbutanoic acid + ATP + CoA -> 3 Hydroxyphenylbutanoyl CoA + AMP + Diphosphate  (cytosol)

25. R  Hydroxyacyl CoANADP oxidoreductase
   3 Oxophenylpentanoyl CoA + H+ + NADPH <-> 3 Hydroxyphenylpentanoyl CoA + NADP+  (cytosol)

26. 3 hydroxyacyl Coa dehydratase   3R  3 hydroxyphenylpentanoyl CoA
   3 Hydroxyphenylpentanoyl CoA <-> H2O + Phenyl pent 2 enoyl CoA  (cytosol)

27. R hydroxy phenyl acyl CoA thioesterase  Phenyl C50
   3 Hydroxyphenylpentanoyl CoA + H2O -> 3 Hydroxy 5 phenylpentanoic acic + CoA + H+  (cytosol)
   Genes: k141_173_40

28. R 3 Hydroxyacid Acyl CoA Synthetase  Phenyl C50
   3 Hydroxy 5 phenylpentanoic acic + ATP + CoA -> 3 Hydroxyphenylpentanoyl CoA + AMP + Diphosphate  (cytosol)

29. R  Hydroxyacyl CoANADP oxidoreductase
   3 Oxophenylhexanoyl CoA + H+ + NADPH <-> 3 Hydroxyphenylhexanoyl CoA + NADP+  (cytosol)

30. 3 hydroxyacyl Coa dehydratase   3R  3 hydroxyphenylhexanoyl CoA
   3 Hydroxyphenylhexanoyl CoA <-> H2O + Phenyl hexa 2 enoyl CoA  (cytosol)

31. R hydroxy phenyl acyl CoA thioesterase  Phenyl C60
   3 Hydroxyphenylhexanoyl CoA + H2O -> 3 Hydroxy 6 phenylhexanoic acid + CoA + H+  (cytosol)
   Genes: k141_173_40

32. R 3 Hydroxyacid Acyl CoA Synthetase  Phenyl C60
   3 Hydroxy 6 phenylhexanoic acid + ATP + CoA -> 3 Hydroxyphenylhexanoyl CoA + AMP + Diphosphate  (cytosol)

33. R  Hydroxyacyl CoANADP oxidoreductase
   3 Oxophenylheptanoyl CoA + H+ + NADPH <-> 3 Hydroxyphenylheptanoyl CoA + NADP+  (cytosol)

34. 3 hydroxyacyl Coa dehydratase   3R  3 hydroxyphenylheptanoyl CoA
   3 Hydroxyphenylheptanoyl CoA <-> H2O + Phenyl hepta 2 enoyl CoA  (cytosol)

35. R hydroxy phenyl acyl CoA thioesterase  Phenyl C70
   3 Hydroxyphenylheptanoyl CoA + H2O -> 3 Hydroxy 7 phenylheptanoic acid + CoA + H+  (cytosol)
   Genes: k141_173_40

36. R 3 Hydroxyacid Acyl CoA Synthetase  Phenyl C70
   3 Hydroxy 7 phenylheptanoic acid + ATP + CoA -> 3 Hydroxyphenylheptanoyl CoA + AMP + Diphosphate  (cytosol)

37. R  Hydroxyacyl CoANADP oxidoreductase
   3 Oxophenyloctanoyl CoA + H+ + NADPH <-> 3 Hydroxyphenyloctanoyl CoA + NADP+  (cytosol)

38. 3 hydroxyacyl Coa dehydratase   3R  3 hydroxyphenyloctanoyl CoA
   3 Hydroxyphenyloctanoyl CoA <-> H2O + Phenyl octa 2 enoyl CoA  (cytosol)

39. R hydroxy phenyl acyl CoA thioesterase  Phenyl C80
   3 Hydroxyphenyloctanoyl CoA + H2O -> 3 Hydroxy 8 phenyloctanoic acid + CoA + H+  (cytosol)
   Genes: k141_173_40

40. R 3 Hydroxyacid Acyl CoA Synthetase  Phenyl C80
   3 Hydroxy 8 phenyloctanoic acid + ATP + CoA -> 3 Hydroxyphenyloctanoyl CoA + AMP + Diphosphate  (cytosol)

41. R  Hydroxyacyl CoANADP oxidoreductase
   3 Oxophenylnonanoyl CoA + H+ + NADPH <-> 3 Hydroxyphenylnonanoyl CoA + NADP+  (cytosol)

42. 3 hydroxyacyl Coa dehydratase   3R  3 hydroxyphenylnonanoyl CoA
   3 Hydroxyphenylnonanoyl CoA <-> H2O + Phenyl nona 2 enoyl CoA  (cytosol)

43. R hydroxy phenyl acyl CoA thioesterase  Phenyl C90
   3 Hydroxyphenylnonanoyl CoA + H2O -> 3 Hydroxy 9 phenylnonanoic acid + CoA + H+  (cytosol)
   Genes: k141_173_40

44. R 3 Hydroxyacid Acyl CoA Synthetase  Phenyl C90
   3 Hydroxy 9 phenylnonanoic acid + ATP + CoA -> 3 Hydroxyphenylnonanoyl CoA + AMP + Diphosphate  (cytosol)

45. R  Hydroxyacyl CoANADP oxidoreductase
   3 Oxo 6 acetylthiohexanoyl CoA + H+ + NADPH <-> 3 Hydroxy 6 acetylthiohexanoyl CoA + NADP+  (cytosol)

46. 3 hydroxyacyl Coa dehydratase   3R  3 hydroxy 6 acetylthiohexanoyl CoA
   3 Hydroxy 6 acetylthiohexanoyl CoA <-> 6 acetylthiohex 2 enoyl CoA + H2O  (cytosol)

47. R hydroxy acetylthio acyl CoA thioesterase  Acetylthio C60
   3 Hydroxy 6 acetylthiohexanoyl CoA + H2O -> 3 Hydroxy 6acetylthiohexanoic acid + CoA + H+  (cytosol)
   Genes: k141_173_40

48. R 3 Hydroxyacid Acyl CoA Synthetase  Acetylthio C60
   3 Hydroxy 6acetylthiohexanoic acid + ATP + CoA -> 3 Hydroxy 6 acetylthiohexanoyl CoA + AMP + Diphosphate  (cytosol)

49. R 3 Hydroxyacid Acyl CoA Synthetase  C100
   3 hydroxydecanoic acid + ATP + CoA -> (R)-Hydroxydecanoyl-CoA + AMP + Diphosphate  (cytosol)

50. R hydroxy acyl CoA thioesterase  C100
   (R)-Hydroxydecanoyl-CoA + H2O -> 3 hydroxydecanoic acid + CoA + H+  (cytosol)
   Genes: k141_173_40

51. R 3 Hydroxyacid Acyl CoA Synthetase  C120
   3 Hydroxydodecanoic acid + ATP + CoA -> (R)-3-Hydroxydodecanoyl-CoA + AMP + Diphosphate  (cytosol)

52. R hydroxy acyl CoA thioesterase  C120
   (R)-3-Hydroxydodecanoyl-CoA + H2O -> 3 Hydroxydodecanoic acid + CoA + H+  (cytosol)
   Genes: k141_173_40

53. R 3 Hydroxyacid Acyl CoA Synthetase  C121
   3 Hydroxydodecanoic 5 en acid + ATP + CoA -> (R)-Hydroxydodecanoyl-5-en-CoA + AMP + Diphosphate  (cytosol)

54. R hydroxy acyl CoA thioesterase  C121
   (R)-Hydroxydodecanoyl-5-en-CoA + H2O -> 3 Hydroxydodecanoic 5 en acid + CoA + H+  (cytosol)
   Genes: k141_173_40

55. R 3 Hydroxyacid Acyl CoA Synthetase  C121d6
   3 Hydroxydodecanoic 6 en acid + ATP + CoA -> 3 hydroxy 6Z dodedecenyl CoA + AMP + Diphosphate  (cytosol)

56. R hydroxy acyl CoA thioesterase  C121d6
   3 hydroxy 6Z dodedecenyl CoA + H2O -> 3 Hydroxydodecanoic 6 en acid + CoA + H+  (cytosol)
   Genes: k141_173_40

57. R 3 Hydroxyacid Acyl CoA Synthetase  C140
   3 Hydroxytetradecanoic acid + ATP + CoA -> (R)-3-hydroxytetradecanoyl-coa + AMP + Diphosphate  (cytosol)

58. R hydroxy acyl CoA thioesterase  C140
   (R)-3-hydroxytetradecanoyl-coa + H2O -> 3 Hydroxytetradecanoic acid + CoA + H+  (cytosol)
   Genes: k141_173_40

59. R 3 Hydroxyacid Acyl CoA Synthetase  C141
   3 hydroxy cis myristol 7 en + ATP + CoA -> (R)-3-hydroxy-cis-myristol-7-eoyl-CoA + AMP + Diphosphate  (cytosol)

60. R hydroxy acyl CoA thioesterase  C141
   (R)-3-hydroxy-cis-myristol-7-eoyl-CoA + H2O -> 3 hydroxy cis myristol 7 en + CoA + H+  (cytosol)
   Genes: k141_173_40

61. R 3 Hydroxyacid Acyl CoA Synthetase  C142
   3 hydroxy 5Z 8Z tetradecedienic acid + ATP + CoA -> 3 hydroxy 5Z 8Z tetradecedienyl CoA + AMP + Diphosphate  (cytosol)

62. 3 hydroxyacyl Coa dehydratase   3R  3 hydroxy 5Z 8Z  tetradecedienyl CoA
   3 hydroxy 5Z 8Z tetradecedienyl CoA <-> H2O + Trans cis cis tetradec 2 5 8 trienoyl CoA  (cytosol)

63. R hydroxy acyl CoA thioesterase  C142
   3 hydroxy 5Z 8Z tetradecedienyl CoA + H2O -> 3 hydroxy 5Z 8Z tetradecedienic acid + CoA + H+  (cytosol)
   Genes: k141_173_40

64. R 3 Hydroxyacid Acyl CoA Synthetase  C160
   3 Hydroxyhexadecanoic acid + ATP + CoA -> 3 Hydroxyhexadecanoyl CoA + AMP + Diphosphate  (cytosol)

65. R hydroxy acyl CoA thioesterase  C160
   3 Hydroxyhexadecanoyl CoA + H2O -> 3 Hydroxyhexadecanoic acid + CoA + H+  (cytosol)
   Genes: k141_173_40

66. R 3 Hydroxyacid Acyl CoA Synthetase  C50
   3 Hydroxypentanoic acid + ATP + CoA -> 3 Hydroxpypentoyl CoA + AMP + Diphosphate  (cytosol)

67. R hydroxy acyl CoA thioesterase  C50
   3 Hydroxpypentoyl CoA + H2O -> 3 Hydroxypentanoic acid + CoA + H+  (cytosol)
   Genes: k141_173_40

68. R 3 Hydroxyacid Acyl CoA Synthetase  C60
   3 hydroxyhexanoic acid + ATP + CoA -> (R)-Hydroxyhexanoyl-CoA + AMP + Diphosphate  (cytosol)

69. R hydroxy acyl CoA thioesterase  C60
   (R)-Hydroxyhexanoyl-CoA + H2O -> 3 hydroxyhexanoic acid + CoA + H+  (cytosol)
   Genes: k141_173_40

70. R 3 Hydroxyacid Acyl CoA Synthetase  C80
   3 hydroxyoctanoic acid + ATP + CoA -> (R)-Hydroxyoctanoyl-CoA + AMP + Diphosphate  (cytosol)

71. R hydroxy acyl CoA thioesterase  C80
   (R)-Hydroxyoctanoyl-CoA + H2O -> 3 hydroxyoctanoic acid + CoA + H+  (cytosol)
   Genes: k141_173_40

72. R 3 Hydroxyacid Acyl CoA Synthetase  Acetylthio C40
   3 Hydroxy 4 acetylthiobutanoic acid + ATP + CoA -> 3 Hydroxy 4 acetylthiobutanyl CoA + AMP + Diphosphate  (cytosol)

73. R hydroxy acetylthio acyl CoA thioesterase  Acetylthio C40
   3 Hydroxy 4 acetylthiobutanyl CoA + H2O -> 3 Hydroxy 4 acetylthiobutanoic acid + CoA + H+  (cytosol)
   Genes: k141_173_40

Subsystem: PHAs Metabolism